Nicotinate and nicotinamide metabolism in Lactiplantibacillus plantarum
Subsystem of Lactobacillus plantarum strain Lp820 (Tjmoutinho/Lactobacillus), a genome-scale metabolic model of Lactiplantibacillus plantarum. It holds 8 reactions and 9 genes.
The model file names no subsystems; reactions are grouped by the subsystem or pathway that their identifiers have in BiGG, VMH, KEGG or MetaCyc, so a group may be only a fragment of its pathway.

1. Nicotinamide amidohydrolase, EC 3.5.1.19, 3.5.1.4
   H2O + Nicotinamide → NH3 + Niacin  (cytosol)
   Genes: 1590_._585_._peg_._1547

2. Nicotinate D-ribonucleotide:diphosphate phosphoribosyltransferase, EC 2.4.2.11
   PPi + Nicotinate ribonucleotide ⇌ PRPP + Niacin  (cytosol)
   Genes: 1590_._585_._peg_._1677 or 1590_._585_._peg_._2014

3. Nicotinate-nucleotide:pyrophosphate phosphoribosyltransferase (carboxylating), EC 2.4.2.19
   H+ + PRPP + Quinolinate → CO2 + PPi + Nicotinate ribonucleotide  (cytosol)
   Genes: 1590_._585_._peg_._2746

4. ATP:nicotinamide-nucleotide adenylyltransferase, EC 2.7.7.1, 2.7.7.18
   ATP + Nicotinate ribonucleotide ⇌ PPi + Deamido-NAD  (cytosol)
   Genes: 1590_._585_._peg_._3090 or 1590_._585_._peg_._3090

5. deamido-NAD+:ammonia ligase (AMP-forming), EC 6.3.1.5, 6.3.5.1
   ATP + NH3 + Deamido-NAD → NAD + PPi + AMP + 2 H+  (cytosol)
   Genes: 1590_._585_._peg_._2015

6. ATP:N-ribosylnicotinamide 5'-phosphotransferase, EC 2.7.1.22
   ATP + N-Ribosylnicotinamide ⇌ ADP + H+ + Nicotinamide ribonucleotide  (cytosol)
   Genes: 1590_._585_._peg_._1018 or 1590_._585_._peg_._2495

7. ATP:nicotinamide-nucleotide adenylyltransferase, EC 2.7.7.1, 2.7.7.18
   ATP + Nicotinamide ribonucleotide ⇌ NAD + PPi  (cytosol)
   Genes: 1590_._585_._peg_._3090

8. ATP:NAD+ 2'-phosphotransferase, EC 2.7.1.23
   ATP + NAD ⇌ NADP + ADP + H+  (cytosol)
   Genes: 1590_._585_._peg_._1196